Propanoate metabolism in Tannerella sp. 6_1_58FAA_CT1
Subsystem of 665949.0 (lanl/friendlyNets), a genome-scale metabolic model of Tannerella sp. 6_1_58FAA_CT1. It holds 6 reactions and 8 genes.
The model file names no subsystems; reactions are grouped by the subsystem or pathway that their identifiers have in BiGG, VMH, KEGG or MetaCyc, so a group may be only a fragment of its pathway.

1. (S)-methylmalonyl-CoA carboxy-lyase (propanoyl-CoA-forming), EC 4.1.1.41, 4.1.1.94, 7.2.4.3
   H+ + D-methylmalonyl-CoA → CO2 + Propionyl-CoA  (cytosol)
   Genes: EHL80529.1 or EHL87076.1 or EHL87079.1

2. propanoyl-CoA:phosphate propanoyltransferase, EC 2.3.1.-, 2.3.1.222, 2.3.1.8
   Phosphate + Propionyl-CoA ⇌ Propionyl phosphate + CoA  (cytosol)
   Genes: EHL85151.1

3. glycerone-phosphate phosphate-lyase (methylglyoxal-forming), EC 4.2.3.3
   Glycerone-phosphate → 2-Oxopropanal + Phosphate  (cytosol)
   Genes: EHL90097.1

4. aldose reductase (methylglyoxal), EC 1.1.1.-
   NADPH + H+ + 2-Oxopropanal ⇌ Acetol + NADP  (cytosol)
   Genes: EHL87546.1

5. Propionyladenylate:CoA propionyltransferase, EC 6.2.1.1, 6.2.1.17
   Propionyladenylate + CoA → AMP + H+ + Propionyl-CoA  (cytosol)
   Genes: EHL83456.1

6. Propane-1,3-diol:NAD+ 1-oxidoreductase, EC 1.1.1.1, 1.1.1.202
   Propanal + NADH + H+ ⇌ Optal + NAD  (cytosol)
   Genes: EHL81635.1

Genes: EHL80529.1, EHL87076.1, EHL87079.1, EHL90097.1, EHL85151.1, EHL83456.1, EHL87546.1, EHL81635.1